1287308.0 (lanl/friendlyNets): D-Alanine metabolism
Organism: Mesorhizobium sp. LSHC440B00
3 reactions and 5 genes.
The model file names no subsystems; reactions are grouped by the subsystem or pathway that their identifiers have in BiGG, VMH, KEGG or MetaCyc, so a group may be only a fragment of its pathway.

1. alanine racemase, EC 5.1.1.1
   L-Alanine <=> D-Alanine  (cytosol)
   Genes: ESX27941.1 or ESX27556.1 or ESX29585.1

2. D-Alanine:2-oxoglutarate aminotransferase, EC 2.6.1.21
   D-Alanine + 2-Oxoglutarate <=> D-Glutamate + Pyruvate  (cytosol)
   Genes: ESX26476.1

3. D-AlanineD-Alanine ligase (ADP-forming), EC 6.3.2.4
   ATP + 2 D-Alanine => ADP + Phosphate + H+ + Ala-Ala  (cytosol)
   Genes: ESX32710.1

Genes: ESX26476.1, ESX27941.1, ESX27556.1, ESX29585.1, ESX32710.1